Fatty acid biosynthesis in Lactiplantibacillus plantarum WCFS1
Subsystem of Lactobacillus_plantarum_WCFS1_SEED_model (Waschina/gapseqEval), a genome-scale metabolic model of Lactiplantibacillus plantarum WCFS1. It holds 18 reactions and 5 genes.
The model file names no subsystems; reactions are grouped by the subsystem or pathway that their identifiers have in BiGG, VMH, KEGG or MetaCyc, so a group may be only a fragment of its pathway.

1. Dodecanoyl acyl carrier protein malonyl CoA C acyltransferasedecarboxylating oxoacyl and enoyl reducing (rxn05324_c0), EC 1.3.1.9, 2.3.1.86
   NADH + 2 H+ + (2E)-Dodecenoyl-[acp] -> NAD + Dodecanoyl-ACP  (cytosol_0)
   Genes: fig|220668.9.peg.1420

2. dodecanoyl acyl carrier protein malonyl acyl carrier protein C acyltransferase decarboxylating (rxn05345_c0), EC 2.3.1.179, 2.3.1.180, 2.3.1.41
   Dodecanoyl-ACP + Malonyl-acyl-carrierprotein- -> CO2 + 3-oxotetradecanoyl-acp + ACP  (cytosol_0)
   Genes: (fig|220668.9.peg.492 or fig|220668.9.peg.1410) and fig|220668.9.peg.1414

3. Acyl carrier protein acetyltransferase (rxn05458_c0)
   CoA + H+ + hexadecanoyl-acp <-> Palmitoyl-CoA + ACP  (cytosol_0)
   Genes: fig|220668.9.peg.1412

4. Malonyl CoA acyl carrier protein S malonyltransferase (rxn05465_c0), EC 2.3.1.39, 2.3.1.85, 2.3.1.86
   H+ + Malonyl-CoA + ACP <-> CoA + Malonyl-acyl-carrierprotein-  (cytosol_0)
   Genes: fig|220668.9.peg.1412

5. butyryl acyl carrier protein malonyl acyl carrier protein C acyltransferase decarboxylating (rxn05346_c0), EC 2.3.1.179, 2.3.1.180, 2.3.1.41
   Butyryl-ACP + Malonyl-acyl-carrierprotein- -> CO2 + 3-Oxohexanoyl-[acp] + ACP  (cytosol_0)
   Genes: fig|220668.9.peg.1414 and (fig|220668.9.peg.492 or fig|220668.9.peg.1410)

6. acetyl-CoA:[acyl-carrier-protein] S-acetyltransferase (rxn05349_c0), EC 2.3.1.179, 2.3.1.180, 2.3.1.38
   Acetyl-CoA + ACP <-> CoA + Acetyl-ACP  (cytosol_0)
   Genes: (fig|220668.9.peg.492 or fig|220668.9.peg.1410) and fig|220668.9.peg.1414

7. Acyl acyl carrier protein malonyl acyl carrier protein C acyltransferase decarboxylating (rxn05347_c0), EC 2.3.1.179, 2.3.1.180, 2.3.1.41
   Malonyl-acyl-carrierprotein- + Acetyl-ACP -> CO2 + Acetoacetyl-ACP + ACP  (cytosol_0)
   Genes: (fig|220668.9.peg.1410 or fig|220668.9.peg.492) and fig|220668.9.peg.1414

8. hexanoyl acyl carrier protein malonyl acyl carrier protein C acyltransferase decarboxylating (rxn05350_c0), EC 2.3.1.179, 2.3.1.180, 2.3.1.41
   H+ + Hexanoyl-ACP + Malonyl-acyl-carrierprotein- -> CO2 + 3-oxooctanoyl-acp + ACP  (cytosol_0)
   Genes: fig|220668.9.peg.1414 and (fig|220668.9.peg.492 or fig|220668.9.peg.1410)

9. Decanoyl acyl carrier protein malonyl acyl carrier protein C acyltransferase decarboxylating (rxn05348_c0), EC 2.3.1.179, 2.3.1.180, 2.3.1.41
   Decanoyl-ACP + Malonyl-acyl-carrierprotein- -> CO2 + 3-oxododecanoyl-acp + ACP  (cytosol_0)
   Genes: (fig|220668.9.peg.492 or fig|220668.9.peg.1410) and fig|220668.9.peg.1414

10. Tetradecanoyl acyl carrier protein malonyl acyl carrier protein C acyltransferase decarboxylating (rxn05344_c0), EC 2.3.1.179, 2.3.1.180, 2.3.1.41
   Myristoyl-ACP + Malonyl-acyl-carrierprotein- -> CO2 + 3-oxohexadecanoyl-acp + ACP  (cytosol_0)
   Genes: fig|220668.9.peg.1414 and (fig|220668.9.peg.1410 or fig|220668.9.peg.492)

11. Octanoyl acyl carrier protein malonyl acyl carrier protein C acyltransferase decarboxylating (rxn05343_c0), EC 2.3.1.179, 2.3.1.180, 2.3.1.41
   Octanoyl-ACP + Malonyl-acyl-carrierprotein- -> CO2 + 3-oxodecanoyl-acp + ACP  (cytosol_0)
   Genes: fig|220668.9.peg.1414 and (fig|220668.9.peg.492 or fig|220668.9.peg.1410)

12. Decanoyl acyl carrier protein malonyl CoA C acyltransferasedecarboxylating oxoacyl and enoyl reducing (rxn05327_c0), EC 1.3.1.9, 2.3.1.86
   NADH + 2 H+ + (2E)-Decenoyl-[acp] -> NAD + Decanoyl-ACP  (cytosol_0)
   Genes: fig|220668.9.peg.1420

13. Butyryl acyl carrier protein malonyl CoA C acyltransferasedecarboxylating oxoacyl and enoyl reducing (rxn05322_c0), EC 1.3.1.9, 2.3.1.86
   NADH + 2 H+ + But-2-enoyl-[acyl-carrier protein] -> NAD + Butyryl-ACP  (cytosol_0)
   Genes: fig|220668.9.peg.1420

14. rxn07579 (rxn07579_c0), EC 1.3.1.-, 1.3.1.9
   NADH + H+ + (2E)-Octadecenoyl-[acp] <-> NAD + Stearoyl-[acyl-carrier protein]  (cytosol_0)
   Genes: fig|220668.9.peg.1420

15. Octanoyl acyl carrier protein malonyl CoA C acyltransferasedecarboxylating oxoacyl and enoyl reducing (rxn05325_c0), EC 1.3.1.9, 2.3.1.86
   NADH + H+ + (2E)-Octenoyl-[acp] -> NAD + Octanoyl-ACP  (cytosol_0)
   Genes: fig|220668.9.peg.1420

16. Hexadecanoyl acyl carrier protein malonyl CoA C acyltransferasedecarboxylating oxoacyl and enoyl reducing (rxn05328_c0), EC 1.3.1.9, 2.3.1.86
   NADH + H+ + (2E)-Hexadecenoyl-[acp] -> NAD + hexadecanoyl-acp  (cytosol_0)
   Genes: fig|220668.9.peg.1420

17. Tetradecanoyl acyl carrier protein malonyl CoA C acyltransferasedecarboxylating oxoacyl and enoyl reducing (rxn05323_c0), EC 1.3.1.9, 2.3.1.86
   NADH + 2 H+ + (2E)-Tetradecenoyl-[acp] -> NAD + Myristoyl-ACP  (cytosol_0)
   Genes: fig|220668.9.peg.1420

18. Hexanoyl acyl carrier protein malonyl CoA C acyltransferasedecarboxylating oxoacyl and enoyl reducing (rxn05326_c0), EC 1.3.1.9, 2.3.1.86
   NADH + H+ + (2E)-Hexenoyl-[acp] -> NAD + Hexanoyl-ACP  (cytosol_0)
   Genes: fig|220668.9.peg.1420